A KEGG organism pathway
Organism: Marinobacter sp. NP-4(2019) (Prokaryotes > Bacteria > other Gammaproteobacteria > Marinobacter)
The steps and any description are KEGG's general ones. This genome's genes are matched to them by orthology.

## Reaction sequence 1
1) 3-Phospho-D-glycerate => 3-Phosphonooxypyruvate. 3-Phospho-D-glycerate + NAD+ <=> 3-Phosphonooxypyruvate + NADH + H+ (R01513, EC 1.1.1.95). Catalysed by D-3-phosphoglycerate dehydrogenase / 2-oxoglutarate reductase: EHN06_14665.
2) 3-Phosphonooxypyruvate => O-Phospho-L-serine. O-Phospho-L-serine + 2-Oxoglutarate <=> 3-Phosphonooxypyruvate + L-Glutamate (R04173, EC 2.6.1.52). Catalysed by phosphoserine aminotransferase: serC (EHN06_08420), serC (EHN06_16390).
3) O-Phospho-L-serine => L-Serine. O-Phospho-L-serine + H2O <=> L-Serine + Orthophosphate (R00582, EC 3.1.3.3). Catalysed by phosphoserine phosphatase: serB (EHN06_14505); phosphoserine / homoserine phosphotransferase: thrH (EHN06_11195).

## Reaction sequence 2 (genes listed for only part of it)
1) Glycine => L-Serine. 5,10-Methylenetetrahydrofolate + Glycine + H2O <=> Tetrahydrofolate + L-Serine (R00945, EC 2.1.2.1). Catalysed by glycine hydroxymethyltransferase: EHN06_04480, EHN06_09885.
2) L-Serine => Hydroxypyruvate. Reaction R00588. No gene is listed for this step.
3) Hydroxypyruvate => D-Glycerate. D-Glycerate + NAD+ <=> Hydroxypyruvate + NADH + H+ (R01388, EC 1.1.1.29). Catalysed by glycerate dehydrogenase: EHN06_16185.
4) D-Glycerate => 2-Phospho-D-glycerate. Reaction R08572. No gene is listed for this step.
5) 2-Phospho-D-glycerate <=> Phosphoenolpyruvate. 2-Phospho-D-glycerate <=> Phosphoenolpyruvate + H2O (R00658, EC 4.2.1.11). Catalysed by enolase 1/2/3: EHN06_08025.
6) Phosphoenolpyruvate => Oxaloacetate. Orthophosphate + Oxaloacetate <=> H2O + Phosphoenolpyruvate + CO2 (R00345, EC 4.1.1.31). Catalysed by phosphoenolpyruvate carboxylase: EHN06_05780.
7) Oxaloacetate => (S)-Malate. (S)-Malate + NAD+ <=> Oxaloacetate + NADH + H+ (R00342, EC 1.1.1.37). Catalysed by malate dehydrogenase: EHN06_15205.
8) (S)-Malate => L-Malyl-CoA. Reaction R01256. No gene is listed for this step.
9) L-Malyl-CoA => Glyoxylate. Reaction R00473. No gene is listed for this step.
10) Glyoxylate => Glycine. Reaction R00588. No gene is listed for this step.

## Reaction sequence 3 (genes listed for only part of it)
1) D-Ribulose 5-phosphate + Formaldehyde => D-arabino-Hex-3-ulose 6-phosphate. Reaction R05338. No gene is listed for this step.
2) D-arabino-Hex-3-ulose 6-phosphate => D-Fructose 6-phosphate. Reaction R05339. No gene is listed for this step.
3) D-Fructose 6-phosphate => D-Fructose 1,6-bisphosphate. ATP + D-Fructose 6-phosphate <=> ADP + D-Fructose 1,6-bisphosphate (R00756, EC 2.7.1.11). Catalysed by ATP-dependent phosphofructokinase / diphosphate-dependent phosphofructokinase: EHN06_05160.
4) D-Fructose 1,6-bisphosphate <=> D-Glyceraldehyde 3-phosphate. D-Fructose 1,6-bisphosphate <=> Glycerone phosphate + D-Glyceraldehyde 3-phosphate (R01068, EC 4.1.2.13). Catalysed by fructose-bisphosphate aldolase, class I: EHN06_08610; fructose-bisphosphate aldolase, class II: EHN06_16100.

## Further reactions
- Acetate <=> Acetyl phosphate. ATP + Acetate <=> ADP + Acetyl phosphate (R00315, EC 2.7.2.1). Catalysed by acetate kinase: EHN06_09270.
- Acetyl phosphate <=> Acetyl-CoA. Acetyl-CoA + Orthophosphate <=> CoA + Acetyl phosphate (R00230, EC 2.3.1.8). Catalysed by phosphate acetyltransferase: EHN06_09265.
- Acetate <=> Acetyl-CoA. ATP + Acetate + CoA <=> AMP + Diphosphate + Acetyl-CoA (R00235, EC 6.2.1.1). Catalysed by acetyl-CoA synthetase: acs (EHN06_05860), EHN06_06440.
- (2R)-3-Sulfolactate => 3-Sulfopyruvate. (2R)-3-Sulfolactate + NAD+ <=> 3-Sulfopyruvate + NADH + H+ (R07136, EC 1.1.1.37). Catalysed by malate dehydrogenase: EHN06_15205.
- L-Serine => 5,10-Methylenetetrahydromethanopterin. L-Serine + 5,6,7,8-Tetrahydromethanopterin <=> 5,10-Methylenetetrahydromethanopterin + Glycine + H2O (R09099, EC 2.1.2.1). Catalysed by glycine hydroxymethyltransferase: EHN06_04480, EHN06_09885.
- 2-Phospho-D-glycerate <=> 3-Phospho-D-glycerate (R01518, EC 5.4.2.12). Catalysed by 2,3-bisphosphoglycerate-independent phosphoglycerate mutase: EHN06_16780.
- Formate => CO2. Formate + NAD+ <=> H+ + CO2 + NADH (R00519, EC 1.17.1.9). Catalysed by formate dehydrogenase major subunit: EHN06_09965, EHN06_15250; formate dehydrogenase iron-sulfur subunit: EHN06_09960, EHN06_15245; formate dehydrogenase subunit delta: EHN06_15260; formate dehydrogenase subunit gamma: EHN06_09955, EHN06_15240.
- Pyruvate => Phosphoenolpyruvate. ATP + Pyruvate + H2O <=> AMP + Phosphoenolpyruvate + Orthophosphate (R00199, EC 2.7.9.2). Catalysed by pyruvate, water dikinase: EHN06_12815.
- Formaldehyde => Formate. Formaldehyde + NAD+ + H2O <=> Formate + NADH + H+ (R00604, EC 1.2.1.46). Catalysed by glutathione-independent formaldehyde dehydrogenase: fdhA (EHN06_09895).
- S-(Hydroxymethyl)glutathione => S-Formylglutathione. S-(Hydroxymethyl)glutathione + NAD+ <=> S-Formylglutathione + NADH + H+ (R06983, EC 1.1.1.284). Catalysed by S-(hydroxymethyl)glutathione dehydrogenase / alcohol dehydrogenase: EHN06_01950, EHN06_01995.
- S-Formylglutathione => Formate. S-Formylglutathione + H2O <=> Formate + Glutathione (R00527, EC 3.1.2.12). Catalysed by S-formylglutathione hydrolase: fghA (EHN06_01330), fghA (EHN06_01990).

Name of this pathway: Methane metabolism - Marinobacter sp. NP-4(2019)
KEGG pathway manp00680
Class: Metabolism > Energy metabolism

## Modules complete in this genome
- Serine biosynthesis, glycerate-3P => serine (M00020)
